A KEGG organism pathway
Organism: Sulfitobacter sp. S190 (Prokaryotes > Bacteria > Alphaproteobacteria > Sulfitobacter)
The steps and any description are KEGG's general ones. This genome's genes are matched to them by orthology.
Only part of this genome's gene assignments is listed here.

## Reaction sequence 1
(1) UDP-glucose => UDP-glucuronate. UDP-glucose + H2O + 2 NAD+ <=> UDP-glucuronate + 2 NADH + 2 H+ (R00286, EC 1.1.1.22). Catalysed by UDPglucose 6-dehydrogenase: K3756_18230.
(2) UDP-glucuronate <=> UDP-D-galacturonate (R01385, EC 5.1.3.6). Catalysed by UDP-glucuronate 4-epimerase: K3756_17555.

## Further reactions
- D-Glucuronolactone <=> D-Glucarate. D-Glucuronolactone + NAD+ + 2 H2O <=> D-Glucarate + NADH + H+ (R02957, EC 1.2.1.3). Catalysed by aldehyde dehydrogenase (NAD+): K3756_10385, K3756_16215, K3756_16340.
- 2,5-Dioxopentanoate <=> 2-Oxoglutarate. 2,5-Dioxopentanoate + NADP+ + H2O <=> 2-Oxoglutarate + NADPH + H+ (R00264, EC 1.2.1.3). Catalysed by aldehyde dehydrogenase (NAD+): K3756_10385, K3756_16215, K3756_16340.
- D-Galacturonate => D-Galactaro-1,5-lactone. D-Galacturonate + NAD+ <=> D-Galactaro-1,5-lactone + NADH + H+ (R10841, EC 1.1.1.203). Catalysed by uronate dehydrogenase: K3756_05010.

Name of this pathway: Ascorbate and aldarate metabolism - Sulfitobacter sp. S190
KEGG pathway susq00053
Class: Metabolism > Carbohydrate metabolism

## Modules complete in this genome
- UDP-GlcA/GalA biosynthesis, UDP-Glc => UDP-GlcA => UDP-GalA (M00999)
